A KEGG organism pathway
Organism: Brevibacillus sp. HD3.3A (Prokaryotes > Bacteria > Bacilli > Brevibacillus)
Derived from the reference map by orthology, which does not show that the pathway is active here.
Only part of this genome's gene assignments is listed here.

## Reactions
- Propenoyl-CoA <=> 3-Hydroxypropionyl-CoA. 3-Hydroxypropionyl-CoA <=> Propenoyl-CoA + H2O (R03045, EC 4.2.1.17). Catalysed by enoyl-CoA hydratase: HP435_24495.
- 3-Oxopropanoate => Acetyl-CoA. 3-Oxopropanoate + CoA + NAD+ <=> Acetyl-CoA + CO2 + NADH + H+ (R00705, EC 1.2.1.18, 1.2.1.27). Catalysed by malonate-semialdehyde dehydrogenase (acetylating) / methylmalonate-semialdehyde dehydrogenase: HP435_10080.
- 3-Oxopropanoate => Acetyl-CoA. 3-Oxopropanoate + CoA + NADP+ <=> Acetyl-CoA + CO2 + NADPH + H+ (R00706, EC 1.2.1.18). Catalysed by malonate-semialdehyde dehydrogenase (acetylating) / methylmalonate-semialdehyde dehydrogenase: HP435_10080.
- Propanoyl-CoA => (S)-Methylmalonyl-CoA. ATP + Propanoyl-CoA + HCO3- <=> ADP + Orthophosphate + (S)-Methylmalonyl-CoA (R01859, EC 6.4.1.3). Catalysed by propionyl-CoA carboxylase beta subunit: HP435_13935.
- (S)-Methylmalonyl-CoA <=> (R)-Methylmalonyl-CoA. (R)-Methylmalonyl-CoA <=> (S)-Methylmalonyl-CoA (R02765, EC 5.1.99.1). Catalysed by methylmalonyl-CoA/ethylmalonyl-CoA epimerase: mce (HP435_12275).
- Oxaloacetate + Propanoyl-CoA <=> 2-Methylcitrate. 2-Methylcitrate + CoA <=> Propanoyl-CoA + Oxaloacetate + H2O (R00931, EC 2.3.3.5). Catalysed by 2-methylcitrate synthase: citZ (HP435_06925).
- (Z)-But-2-ene-1,2,3-tricarboxylate <=> (2S,3R)-3-Hydroxybutane-1,2,3-tricarboxylate. (2S,3R)-3-Hydroxybutane-1,2,3-tricarboxylate <=> (Z)-But-2-ene-1,2,3-tricarboxylate + H2O (R04425, EC 4.2.1.99). Catalysed by aconitate hydratase A / 2-methylisocitrate dehydratase: acnA (HP435_20310).
- (2S,3R)-3-Hydroxybutane-1,2,3-tricarboxylate <=> Succinate. (2S,3R)-3-Hydroxybutane-1,2,3-tricarboxylate <=> Pyruvate + Succinate (R00409, EC 4.1.3.30). Catalysed by isocitrate/methylisocitrate lyase: aceA (HP435_00255); methylisocitrate lyase: prpB (HP435_27995).
- Propanoyl-CoA <=> Propionyladenylate. Propionyladenylate + CoA <=> AMP + Propanoyl-CoA (R00926, EC 6.2.1.1). Catalysed by acetyl-CoA synthetase: acsA (HP435_10955).
- Propionyladenylate <=> Propanoate. ATP + Propanoate <=> Diphosphate + Propionyladenylate (R01354, EC 6.2.1.1). Catalysed by acetyl-CoA synthetase: acsA.
- Propanoyl phosphate <=> Propanoyl-CoA. Propanoyl-CoA + Orthophosphate <=> Propanoyl phosphate + CoA (R00921, EC 2.3.1.8). Catalysed by putative phosphotransacetylase: pduL (HP435_27200).
- Thiamin diphosphate + 2-Oxobutanoate => 2-(alpha-Hydroxypropyl)thiamine diphosphate. 2-Oxobutanoate + Thiamin diphosphate <=> 2-(alpha-Hydroxypropyl)thiamine diphosphate + CO2 (R10996, EC 1.2.4.4). Catalysed by 2-oxoisovalerate dehydrogenase E1 component subunit alpha: pdhA (HP435_15415); 2-oxoisovalerate dehydrogenase E1 component subunit beta: HP435_12260.
- 2-(alpha-Hydroxypropyl)thiamine diphosphate + Enzyme N6-(lipoyl)lysine <=> Enzyme N6-(S-propyldihydrolipoyl)lysine + Thiamin diphosphate (R10997, EC 1.2.4.4). Catalysed by 2-oxoisovalerate dehydrogenase E1 component subunit alpha: pdhA; 2-oxoisovalerate dehydrogenase E1 component subunit beta: HP435_12260.
- Enzyme N6-(dihydrolipoyl)lysine => Enzyme N6-(lipoyl)lysine. Enzyme N6-(dihydrolipoyl)lysine + NAD+ <=> Enzyme N6-(lipoyl)lysine + NADH + H+ (R07618, EC 1.8.1.4). Catalysed by dihydrolipoyl dehydrogenase: lpdA (HP435_07515), lpdA (HP435_12250), lpdA (HP435_15400), lpdA (HP435_16140), lpdA (HP435_28100).
- beta-Alanine <=> 3-Oxopropanoate. beta-Alanine + 2-Oxoglutarate <=> 3-Oxopropanoate + L-Glutamate (R00908, EC 2.6.1.19). Catalysed by 4-aminobutyrate aminotransferase / (S)-3-amino-2-methylpropionate transaminase / 5-aminovalerate transaminase: gabT (HP435_27910).
- Acetyl-CoA => Malonyl-CoA. ATP + Acetyl-CoA + HCO3- <=> ADP + Orthophosphate + Malonyl-CoA (R00742, EC 6.4.1.2). Catalysed by acetyl-CoA carboxylase, biotin carboxylase subunit: accC (HP435_13945); acetyl-CoA carboxylase carboxyl transferase subunit alpha: HP435_06880; acetyl-CoA carboxylase carboxyl transferase subunit beta: accD (HP435_06875); acetyl-CoA carboxylase biotin carboxyl carrier protein: accB (HP435_12070).
- (S)-Methylmalonate semialdehyde => Propanoyl-CoA. (S)-Methylmalonate semialdehyde + CoA + NAD+ <=> Propanoyl-CoA + CO2 + NADH + H+ (R00935, EC 1.2.1.27). Catalysed by malonate-semialdehyde dehydrogenase (acetylating) / methylmalonate-semialdehyde dehydrogenase: HP435_10080.
- Succinate <=> Succinyl-CoA. ATP + Succinate + CoA <=> ADP + Orthophosphate + Succinyl-CoA (R00405, EC 6.2.1.5). Catalysed by succinyl-CoA synthetase alpha subunit: sucD (HP435_17015); succinyl-CoA synthetase beta subunit: sucC (HP435_17020).
- (S)-Lactaldehyde <=> Methylglyoxal. (S)-Lactaldehyde + NADP+ <=> Methylglyoxal + NADPH + H+ (R02260, EC 1.1.1.283). Catalysed by methylglyoxal/glyoxal reductase: HP435_02055, HP435_20370.

This pathway is Propanoate metabolism - Brevibacillus sp. HD3.3A.
KEGG pathway breh00640
Class: Metabolism > Carbohydrate metabolism

## Modules complete in this genome
- Methylcitrate cycle (M00982)
